KBase model GCF_000235405.2: Peptidoglycan biosynthesis
Organism: Fervidobacterium pennivorans DSM 9078
7 reactions and 5 genes.
The model file names no subsystems; reactions are grouped by the subsystem or pathway that their identifiers have in BiGG, VMH, KEGG or MetaCyc, so a group may be only a fragment of its pathway.

- H2O + Bactoprenyl diphosphate -> Phosphate + 2 H+ + Undecaprenylphosphate in the cytosol. Undecaprenyl-diphosphate phosphohydrolase (EC 3.6.1.27), encoded by FERPE_RS02265.
- Undecaprenylphosphate + UDPMurAc(oyl-L-Ala-D-gamma-Glu-L-Lys-D-Ala-D-Ala) <-> UMP + MurAc(oyl-L-Ala-D-gamma-Glu-L-Lys-D-Ala-D-Ala)-diphospho- undecaprenol in the cytosol. UDPMurAc(oyl-L-Ala-D-gamma-Glu-L-Lys-D-Ala-D-Ala):undecaprenyl-phosphate phospho-N-acetylmuramoyl-pentapeptide-transferase (EC 2.7.8.13), encoded by FERPE_RS02525.
- Undecaprenylphosphate + UDP-N-acetylmuramoyl-L-alanyl-D-glutamyl-6-carboxy-L-lysyl-D-alanyl- D-alanine <-> UMP + Undecaprenyl-diphospho-N-acetylmuramoyl-L-alanyl-D-glutamyl-meso-2-6-diaminopimeloyl-D-alanyl-D-alanine in the cytosol. UDP-N-acetylmuramoyl-L-alanyl-gamma-D-glutamyl-meso-2,6-diaminopimeloyl-D-alanyl-D-alanine:undecaprenyl-phosphate phospho-N-acetylmuramoyl-pentapeptide-transferase (EC 2.7.8.13), encoded by FERPE_RS02525.
- UDP-N-acetylglucosamine + Undecaprenyl-diphospho-N-acetylmuramoyl-L-alanyl-D-glutamyl-meso-2-6-diaminopimeloyl-D-alanyl-D-alanine <-> UDP + Undecaprenyl-diphospho-N-acetylmuramoyl--N-acetylglucosamine-L-ala-D-glu-meso-2-6-diaminopimeloyl-D-ala-D-ala in the cytosol. UDP-N-acetyl-D-glucosamine:undecaprenyl-diphospho-N-acetylmuramoyl-L-alanyl-gamma-D-glutamyl-meso-2,6-diaminopimeloyl-D-alanyl-D-alanine 4-beta-N-acetylglucosaminlytransferase (EC 2.4.1.227), encoded by FERPE_RS09310.
- ATP + NH3 + Undecaprenyl-diphospho-N-acetylmuramoyl--N-acetylglucosamine-L-ala-D-glu-meso-2-6-diaminopimeloyl-D-ala-D-ala -> ADP + Phosphate + H+ + Undecaprenyl-diphospho-N-acetylmuramoyl-(N-acetylglucosamine)-L-alanyl-D-glutaminyl-meso-2,6-diaminopimeloyl-D-alanyl-D-alanine in the cytosol. Undecaprenyl-diphospho-N-acetylmuramoyl-(N-acetylglucosamine)- (EC 6.3.1.2), encoded by FERPE_RS03880 and FERPE_RS09180.
- UDP-N-acetylglucosamine + MurAc(oyl-L-Ala-D-gamma-Glu-L-Lys-D-Ala-D-Ala)-diphospho- undecaprenol <-> UDP + Undecaprenyl-diphospho-N-acetylmuramoyl-(N-acetylglucosamine)-L-alanyl-gamma-D-glutamyl-L-lysyl-D-alanyl-D-alanine in the cytosol. UDP-N-acetyl-D-glucosamine:N-acetyl-alpha-D-muramyl(oyl-L-Ala-gamma-D-Glu-L-Lys-D-Ala-D-Ala)-diphosphoundecaprenol 4-beta-N-acetylglucosaminlytransferase (EC 2.4.1.227), encoded by FERPE_RS09310.
- ATP + NH3 + Undecaprenyl-diphospho-N-acetylmuramoyl-(N-acetylglucosamine)-L-alanyl-gamma-D-glutamyl-L-lysyl-D-alanyl-D-alanine -> ADP + Phosphate + H+ + Undecaprenyl-diphospho-N-acetylmuramoyl-(N-acetylglucosamine)-L-alanyl-D-isoglutaminyl-L-lysyl-D-alanyl-D-alanine in the cytosol. Undecaprenyl-diphospho-N-acetylmuramoyl-(N-acetylglucosamine)-L-alanyl-gamma-D-glutamyl-L-lysyl-D-alanyl-D-alanine:ammonia ligase (ADP-forming) (EC 6.3.5.-), encoded by FERPE_RS03880 and FERPE_RS09180.

Genes: FERPE_RS09310, FERPE_RS02525, FERPE_RS03880, FERPE_RS09180, FERPE_RS02265